AGORA2 Escherichia coli 2867750: Ascorbate and aldarate metabolism
Organism: Escherichia coli 2867750
8 reactions and 12 genes.

1. 2-Dehydro-3-deoxy-L-arabinonate hydro-lyase (2DDPENTHL), EC 4.2.1.43
   2-Dehydro-3-deoxy-L-pentonate → 2,5-Dioxopentanoate + Water  (cytosol)
   Genes: WP_000048190.1 or EC2867750_RS12145
   MetaNetX MNXR7131

2. L-ascorbate 6-phosphate lactonase (ASCBPL), EC 3.1.1.-
   L-ascorbate-6-phosphate + Water → 3-keto-L-gulonate-6-phosphate + proton  (cytosol)
   Genes: EC2867750_RS24280
   MetaNetX MNXR68413

3. galactarate dehydratase (GALCTD), EC 4.2.1.42
   D-Galactarate → 5-Dehydro-4-deoxy-D-glucarate + Water  (cytosol)
   Genes: EC2867750_RS22035 or WP_001226604.1 or WP_000699447.1 or EC2867750_RS12085
   MetaNetX MNXR2498

4. 5-dehydro-4-deoxyglucarate aldolase (GLCRAL), EC 4.1.2.20
   5-Dehydro-4-deoxy-D-glucarate → 2-Hydroxy-3-oxopropanoate + Pyruvate  (cytosol)
   Genes: EC2867750_RS18550
   MetaNetX MNXR2674

5. 2-dehydro-3-deoxyglucarate aldolase (EC 4.1.2.20) (2DH3DGLCA)
   2-Hydroxy-3-oxopropanoate + Pyruvate ⇌ 2-Dehydro-3-deoxy-D-glucarate  (cytosol)
   Genes: EC2867750_RS18550
   MetaNetX MNXR6097

6. glucarate dehydratase (GLCRD), EC 4.2.1.40
   D-glucarate(2-) → 5-Dehydro-4-deoxy-D-glucarate + Water  (cytosol)
   Genes: WP_000211758.1 or WP_000098237.1 or EC2867750_RS16370
   MetaNetX MNXR2675

7. D-glucarate hydro-lyase (GLCRHL), EC 4.2.1.40
   D-glucarate(2-) → 2-Dehydro-3-deoxy-D-glucarate + Water  (cytosol)
   Genes: WP_000098237.1 or WP_000211758.1 or EC2867750_RS16370
   MetaNetX MNXR17798

8. L-Gulono-1,4-lactone lactonohydrolase (LGCN14LACH)
   L-gulono-1,4-lactone + Water ⇌ L-gulonate + proton  (cytosol)
   Genes: WP_001706890.1

Genes: WP_000048190.1, EC2867750_RS12145, EC2867750_RS18550, EC2867750_RS24280, EC2867750_RS22035, WP_001226604.1, WP_000699447.1, EC2867750_RS12085, WP_000211758.1, WP_000098237.1, EC2867750_RS16370, WP_001706890.1